Cardiolipin Biosynthesis CL(8:0/13:0/i-13:0/i-21:0) (SMP0307077)

Organism: Mus musculus
Category: Metabolite Pathway / Metabolic

Summary:
Cardiolipin (CL) is an important component of the inner mitochondrial membrane where it constitutes about 20% of the total lipid composition. It is essential for the optimal function of numerous enzymes that are involved in mitochondrial energy metabolism (Wikipedia). Cardiolipin biosynthesis occurs mainly in the mitochondria, but there also exists an alternative synthesis route for CDP-diacylglycerol that takes place in the endoplasmic reticulum. This second route may supplement this pathway. All membrane-localized enzymes are coloured dark green in the image. First, dihydroxyacetone phosphate (or glycerone phosphate) from glycolysis is used by the cytosolic enzyme glycerol-3-phosphate dehydrogenase [NAD(+)] to synthesize sn-glycerol 3-phosphate. Second, the mitochondrial outer membrane enzyme glycerol-3-phosphate acyltransferase esterifies an acyl-group to the sn-1 position of sn-glycerol 3-phosphate to form 1-acyl-sn-glycerol 3-phosphate (lysophosphatidic acid or LPA). Third, the enzyme 1-acyl-sn-glycerol-3-phosphate acyltransferase converts LPA into phosphatidic acid (PA or 1,2-diacyl-sn-glycerol 3-phosphate) by esterifying an acyl-group to the sn-2 position of the glycerol backbone. PA is then transferred to the inner mitochondrial membrane to continue cardiolipin synthesis. Fourth, magnesium-dependent phosphatidate cytidylyltransferase catalyzes the conversion of PA into CDP-diacylglycerol. Fifth, CDP-diacylglycerol--glycerol-3-phosphate 3-phosphatidyltransferase synthesizes phosphatidylglycerophosphate (PGP). Sixth, phosphatidylglycerophosphatase and protein-tyrosine phosphatase dephosphorylates PGP to form phosphatidylglycerol (PG). Last, cardiolipin synthase catalyzes the synthesis of cardiolipin by transferring a phosphatidyl group from a second CDP-diacylglycerol to PG. It requires a divalent metal cation cofactor.

Proteins:
Glycerol-3-phosphate dehydrogenase [NAD(+)], cytoplasmic (Gpd1, P13707); Glycerol-3-phosphate dehydrogenase [NAD(+)], cytoplasmic (Gpd1, Q5DTS5); 1-Acyl-sn-glycerol-3-phosphate acyltransferase epsilon (Agpat5, Q9D1E8); 1-acyl-sn-glycerol-3-phosphate acyltransferase epsilon (Agpat5, Q8CGN6); Phosphatidate cytidylyltransferase 2 (Cds2, Q99L43); Phosphatidate cytidylyltransferase 2 (Cds2, Q6NSU1); CDP-diacylglycerol--glycerol-3-phosphate 3-phosphatidyltransferase, mitochondrial (Pgs1, Q8BHF7); CDP-diacylglycerol--glycerol-3-phosphate 3-phosphatidyltransferase, mitochondrial (Pgs1, Q8R4R7); Phosphatidylglycerophosphatase and protein-tyrosine phosphatase 1 (Ptpmt1, Q66GT5); Phosphatidylglycerophosphatase and protein-tyrosine phosphatase 1 (Ptpmt1, Q9D622); Glycerol-3-phosphate acyltransferase; Cardiolipin synthase

Genes in the diagram:
Gpam, Crls1

Metabolites:
CDP-DG(i-13:0/i-21:0); Coenzyme A; Cytidine monophosphate; Cytidine triphosphate; Dihydroxyacetone phosphate; Glycerol 3-phosphate; Hydrogen Ion; LysoPA(8:0/0:0); NAD; NADH; Octanoyl-CoA; PA(8:0/13:0); PG(16:0/16:0); Phosphate; Pyrophosphate; Tridecanoyl-CoA; Water

Reactions among these elements:
1. Dihydroxyacetone phosphate + NADH => Glycerol 3-phosphate + NAD; catalyst: Glycerol-3-phosphate dehydrogenase [NAD(+)], cytoplasmic (Gpd1)
2. Octanoyl-CoA + Glycerol 3-phosphate => Coenzyme A + LysoPA(8:0/0:0); catalyst: Glycerol-3-phosphate acyltransferase (Gpam)
3. LysoPA(8:0/0:0) + Tridecanoyl-CoA => Coenzyme A + PA(8:0/13:0); catalyst: 1-Acyl-sn-glycerol-3-phosphate acyltransferase epsilon

References:
PMID 3027100, PMID 3755721, PMID 3015943, PMID 1721057, PMID 16682971, PMID 16141072